One subsystem of Path2Models BMID000000142506, a genome-scale metabolic model of Neisseria meningitidis serogroup B (strain G2136): 2 reactions and 2 genes.
The model assigns no subsystems; reactions are grouped by the KEGG pathway of their KEGG reaction, so a group may be only a fragment of its pathway. Arrows are two-way because the pipeline did not curate directions.

1. trans-3-Chloro-2-propene-1-ol:NAD+ oxidoreductase, EC 1.1.1.1
   H(+) + NADH(2-) + trans-3-Chloroallyl aldehyde <-> 3-chloroprop-2-en-1-ol + NAD(+)  (intracellular)
   Genes: NMBG2136_0482 or NMBG2136_1209
   KEGG R05233

2. cis-3-chloro-2-propene-1-ol:NAD+ oxidoreductase, EC 1.1.1.1
   H(+) + NADH(2-) + cis-3-Chloroallyl aldehyde <-> cis-3-chloroprop-2-en-1-ol + NAD(+)  (intracellular)
   Genes: NMBG2136_0482 or NMBG2136_1209
   KEGG R05234

Genes: NMBG2136_0482, NMBG2136_1209

Subsystem: Chloroalkane and chloroalkene degradation